1744.0 (lanl/friendlyNets): superpathway of branched chain amino acid biosynthesis
Organism: Propionibacterium freudenreichii
3 reactions.
The model file names no subsystems; reactions are grouped by the subsystem or pathway that their identifiers have in BiGG, VMH, KEGG or MetaCyc, so a group may be only a fragment of its pathway.

- L-Threonine → 2-Aminobut-2-enoate + H2O in the cytosol. rxn45899_c0, no gene assigned.
- 2-Aminobut-2-enoate → 2-iminiobutanoate in the cytosol. rxn47659_c0, no gene assigned.
- H2O + 2-iminiobutanoate → NH3 + 2-Oxobutyrate in the cytosol. rxn43798_c0 (EC 3.5.99.10), no gene assigned.